AGORA2 Streptococcus agalactiae FSL S3 608: Transport, extracellular (part 2 of 3)
Organism: Streptococcus agalactiae FSL S3 608
473 reactions and 133 genes.

- Di-N-Desethylamiodarone (DDEA) [cytosol] -> Di-N-Desethylamiodarone (DDEA) [extracellular space]. beta-glucuronidase reaction product export Di-N-Desethylamiodarone (DDEA), no gene assigned.
- Desmethylastemozole Glucuronide [extracellular space] -> Desmethylastemozole Glucuronide [cytosol]. transport of D-Glucuronate Desmethylastemozole Glucuronide, encoded by 1154778.3.391_58.peg.
- Desmethylastemizole [cytosol] -> Desmethylastemizole [extracellular space]. beta-glucuronidase reaction product export Desmethylastemizole, no gene assigned.
- ATP [cytosol] + Gemcitabine [extracellular space] + Water [cytosol] -> ADP [cytosol] + Gemcitabine [cytosol] + proton [cytosol] + hydrogenphosphate [cytosol]. Gemcitabine (2,2-difluorodeoxycytidine) Purine nucleoside ABC transporter, encoded by 1154778.3.1113_25.peg or 1154778.3.1114_24.peg or 1154778.3.1116_22.peg or 1154778.3.1290_23.peg.
- 2,2-Difluorodeoxyuridine [cytosol] -> 2,2-Difluorodeoxyuridine [extracellular space]. 2,2-Difluorodeoxyuridine export, encoded by 1154778.3.1113_25.peg or 1154778.3.1114_24.peg or 1154778.3.1116_22.peg or 1154778.3.1290_23.peg.
- Digoxin 16-Glucuronide [extracellular space] -> Digoxin 16-Glucuronide [cytosol]. transport of D-Glucuronate Digoxin 16-Glucuronide, encoded by 1154778.3.391_58.peg.
- Digoxin [cytosol] -> Digoxin [extracellular space]. beta-glucuronidase reaction product export Digoxin, no gene assigned.
- Deleobuvir Glucuronide [extracellular space] -> Deleobuvir Glucuronide [cytosol]. transport of D-Glucuronate Deleobuvir Glucuronide, encoded by 1154778.3.391_58.peg.
- Deleobuvir [cytosol] -> Deleobuvir [extracellular space]. beta-glucuronidase reaction product export Deleobuvir, no gene assigned.
- 5-O-Desmethyl Donepezil [cytosol] -> 5-O-Desmethyl Donepezil [extracellular space]. beta-glucuronidase reaction product export 5-O-Desmethyl Donepezil, no gene assigned.
- 6-O-Desmethyldonepezil [cytosol] -> 6-O-Desmethyldonepezil [extracellular space]. beta-glucuronidase reaction product export 6-O-Desmethyldonepezil, no gene assigned.
- Donepezil Metabolite M11 [extracellular space] -> Donepezil Metabolite M11 [cytosol]. transport of D-Glucuronate Donepezil Metabolite M11, encoded by 1154778.3.391_58.peg.
- Donepezil Metabolite M12 [extracellular space] -> Donepezil Metabolite M12 [cytosol]. transport of D-Glucuronate Donepezil Metabolite M12, encoded by 1154778.3.391_58.peg.
- Donepezil Metabolite M13 [extracellular space] -> Donepezil Metabolite M13 [cytosol]. transport of D-Glucuronate Donepezil Metabolite M13, encoded by 1154778.3.391_58.peg.
- Donepezil Metabolite M14 [extracellular space] -> Donepezil Metabolite M14 [cytosol]. transport of D-Glucuronate Donepezil Metabolite M14, encoded by 1154778.3.391_58.peg.
- Donepezil Metabolite M9 [cytosol] -> Donepezil Metabolite M9 [extracellular space]. beta-glucuronidase reaction product export Donepezil Metabolite M9, no gene assigned.
- Etravarine Dihydroxylated Glucuronide [extracellular space] -> Etravarine Dihydroxylated Glucuronide [cytosol]. transport of D-Glucuronate Etravarine Dihydroxylated Glucuronide, encoded by 1154778.3.391_58.peg.
- Etravarine Dihydroxylated (M4, M5, M6) [cytosol] -> Etravarine Dihydroxylated (M4, M5, M6) [extracellular space]. beta-glucuronidase reaction product export Etravarine Dihydroxylated (M4  M5  M6), no gene assigned.
- Dihydroxyvoriconazole Glucuronide [extracellular space] -> Dihydroxyvoriconazole Glucuronide [cytosol]. transport of D-Glucuronate Dihydroxyvoriconazole Glucuronide, encoded by 1154778.3.391_58.peg.
- Dihydroxyvoriconazole [cytosol] -> Dihydroxyvoriconazole [extracellular space]. beta-glucuronidase reaction product export Dihydroxyvoriconazole, no gene assigned.
- ATP [cytosol] + 2-deoxy-D-ribose [extracellular space] + Water [cytosol] -> ADP [cytosol] + 2-deoxy-D-ribose [cytosol] + proton [cytosol] + hydrogenphosphate [cytosol]. Deoxyribose transport via ABC system, encoded by SAG0017_RS0103125 and SAG0017_RS0103120 and SAG0017_RS0103130 and SAG0017_RS0103135.
- Dextrorphan O-Glucuronide [extracellular space] -> Dextrorphan O-Glucuronide [cytosol]. transport of D-Glucuronate Dextrorphan O-Glucuronide, encoded by 1154778.3.391_58.peg.
- Dextrorphan [cytosol] -> Dextrorphan [extracellular space]. beta-glucuronidase reaction product export Dextrorphan, no gene assigned.
- proton [extracellular space] + D-lactate [extracellular space] <-> proton [cytosol] + D-lactate [cytosol]. D-Lactate Transport via Proton Symport, no gene assigned.
- Efavirenz Glucuronide [extracellular space] -> Efavirenz Glucuronide [cytosol]. transport of D-Glucuronate Efavirenz Glucuronide, encoded by 1154778.3.391_58.peg.
- Efavirenz [cytosol] -> Efavirenz [extracellular space]. beta-glucuronidase reaction product export Efavirenz, no gene assigned.
- Eltrombopag Glucuronide (M2) [extracellular space] -> Eltrombopag Glucuronide (M2) [cytosol]. transport of D-Glucuronate Eltrombopag Glucuronide (M2), encoded by 1154778.3.391_58.peg.
- Eltrombopag M3 (Glucuronide Conjugate) [extracellular space] -> Eltrombopag M3 (Glucuronide Conjugate) [cytosol]. transport of D-Glucuronate Eltrombopag M3 (Glucuronide Conjugate), encoded by 1154778.3.391_58.peg.
- Eltrombopag M4 (Glucuronide Conjugate) [extracellular space] -> Eltrombopag M4 (Glucuronide Conjugate) [cytosol]. transport of D-Glucuronate Eltrombopag M4 (Glucuronide Conjugate), encoded by 1154778.3.391_58.peg.
- Eltrombopag [cytosol] -> Eltrombopag [extracellular space]. beta-glucuronidase reaction product export Eltrombopag, no gene assigned.
- Estradiol c [cytosol] -> Estradiol c [extracellular space]. beta-glucuronidase reaction product export estradiol, no gene assigned.
- 17beta-estradiol 3-glucosiduronic acid [extracellular space] -> 17beta-estradiol 3-glucosiduronic acid [cytosol]. Transport of estradiol-17-glucuronide, encoded by 1154778.3.391_58.peg.
- Estriol c [cytosol] -> Estriol c [extracellular space]. beta-glucuronidase reaction product export estriol, no gene assigned.
- Estrone cytosol [cytosol] -> Estrone cytosol [extracellular space]. beta-glucuronidase reaction product export estrone, no gene assigned.
- estrone 3-glucosiduronic acid [extracellular space] -> estrone 3-glucosiduronic acid [cytosol]. Transport of Estrone-3-glucuronide, encoded by 1154778.3.391_58.peg.
- Ethanol [extracellular space] + proton [extracellular space] <-> Ethanol [cytosol] + proton [cytosol]. ethanol reversible transport via proton symport, no gene assigned.
- Ezetimibe Glucuronide [extracellular space] -> Ezetimibe Glucuronide [cytosol]. transport of D-Glucuronate Ezetimibe Glucuronide, encoded by 1154778.3.391_58.peg.
- Ezetimibe [cytosol] -> Ezetimibe [extracellular space]. beta-glucuronidase reaction product export Ezetimibe, no gene assigned.
- ATP [cytosol] + Fe2+ [extracellular space] + Water [cytosol] -> ADP [cytosol] + Fe2+ [cytosol] + proton [cytosol] + hydrogenphosphate [cytosol]. iron (II) transport via ABC system, no gene assigned.
- ATP [cytosol] + Fe3+ [extracellular space] + Water [cytosol] -> ADP [cytosol] + Fe3+ [cytosol] + proton [cytosol] + hydrogenphosphate [cytosol]. iron (III) transport via ABC system (EC 3.6.3.30), no gene assigned.
- ATP [cytosol] + Ferrichrome [extracellular space] + Water [cytosol] -> ADP [cytosol] + Ferrichrome [cytosol] + proton [cytosol] + hydrogenphosphate [cytosol]. Ferrichrome transport via ABC module, encoded by (unknown gene and SAG0017_RS0101185 and unknown genes and (SAG0017_RS0105865 or SAG0017_RS0101175) and unknown gene).
- ATP [cytosol] + 2 Citrate [extracellular space] + Fe3+ [extracellular space] + Water [cytosol] -> ADP [cytosol] + 2 Citrate [cytosol] + Fe3+ [cytosol] + proton [cytosol] + hydrogenphosphate [cytosol]. iron (III) dicitrate transport via ABC system, encoded by SAG0017_RS0101170.
- ATP [cytosol] + Folate [cytosol] + Water [cytosol] -> ADP [cytosol] + Folate [extracellular space] + proton [cytosol] + hydrogenphosphate [cytosol]. Folate Transport by ABCa11, encoded by 1154778.3.1998_26.peg.
- Formate [extracellular space] <-> Formate [cytosol]. formate transport via diffusion, no gene assigned.
- D-Fructose [extracellular space] + Phosphoenolpyruvate [cytosol] -> D-Fructose 1-phosphate [cytosol] + Pyruvate [cytosol]. D-fructose transport via PEP:Pyr PTS, encoded by (SAG0017_RS0109345 or SAG0017_RS0103715) and unknown gene and SAG0017_RS0106085 and (SAG0017_RS0103715 or SAG0017_RS0109345) and (SAG0017_RS0103715 or SAG0017_RS0109345).
- fluvstatin-glucuronide [extracellular space] -> fluvstatin-glucuronide [cytosol]. transport of D-Glucuronate fluvstatin-glucuronide, encoded by 1154778.3.391_58.peg.
- des-isopropyl-dihydro-fluvastatin-tetranor-glucuronide [extracellular space] -> des-isopropyl-dihydro-fluvastatin-tetranor-glucuronide [cytosol]. transport of D-Glucuronate des-isopropyl-dihydro-fluvastatin-tetranor-glucuronide, encoded by 1154778.3.391_58.peg.
- des-isopropyl-dihydro-fluvastatin-tetranor [cytosol] -> des-isopropyl-dihydro-fluvastatin-tetranor [extracellular space]. beta-glucuronidase reaction product export des-isopropyl-dihydro-fluvastatin-tetranor, no gene assigned.
- fluvastatin [cytosol] -> fluvastatin [extracellular space]. beta-glucuronidase reaction product export fluvastatin, no gene assigned.
- galactitol [extracellular space] + Phosphoenolpyruvate [cytosol] -> Galactitol 1-phosphate [cytosol] + Pyruvate [cytosol]. Galactitol transport via PEP:Pyr PTS, encoded by unknown gene and SAG0017_RS0111090 and unknown gene and SAG0017_RS0106085 and unknown gene.
- ATP [cytosol] + D-Galactose [extracellular space] + Water [cytosol] -> ADP [cytosol] + D-Galactose [cytosol] + proton [cytosol] + hydrogenphosphate [cytosol]. D-galactose transport via ABC system (EC 3.6.3.17), no gene assigned.
- D-Glucosamine [extracellular space] + Phosphoenolpyruvate [cytosol] -> D-Glucosamine 6-phosphate [cytosol] + Pyruvate [cytosol]. D-glucosamine transport via PEP:Pyr PTS, encoded by unknown gene and SAG0017_RS0106085.
- ATP [cytosol] + gamma-butyrobetaine [extracellular space] + Water [cytosol] -> ADP [cytosol] + gamma-butyrobetaine [cytosol] + proton [cytosol] + hydrogenphosphate [cytosol]. gbbtn[c] ABC transport, encoded by SAG0017_RS0111130 and SAG0017_RS0111130 and SAG0017_RS0111125.
- glycolaldehyde [extracellular space] <-> glycolaldehyde [cytosol]. Glycoaldehydye reversible transport, no gene assigned.
- glucuronide-conjugate of 3-methoxy-acetaminophen [extracellular space] -> glucuronide-conjugate of 3-methoxy-acetaminophen [cytosol]. transport of D-Glucuronate glucuronide-conjugate of 3-methoxy-acetaminophen, encoded by 1154778.3.391_58.peg.
- D-glucuronate [extracellular space] + proton [extracellular space] <-> D-glucuronate [cytosol] + proton [cytosol]. glucuronate transport in via proton symport, no gene assigned.
- ATP [cytosol] + D-glucose [extracellular space] + Water [cytosol] -> ADP [cytosol] + D-glucose [cytosol] + proton [cytosol] + hydrogenphosphate [cytosol]. D-glucose transport via ABC system (EC 3.6.3.17), encoded by SAG0017_RS0107395.
- D-glucose [extracellular space] + Phosphoenolpyruvate [cytosol] -> D-Glucose 6-phosphate [cytosol] + Pyruvate [cytosol]. D-glucose transport via PEP:Pyr PTS, encoded by unknown genes and SAG0017_RS0106085 and unknown gene) or (SAG0017_RS0107570 and SAG0017_RS0107570).
- ATP [cytosol] + L-glutamine [extracellular space] + Water [cytosol] -> ADP [cytosol] + L-glutamine [cytosol] + proton [cytosol] + hydrogenphosphate [cytosol]. L-glutamine transport via ABC system (EC 3.6.3.21), encoded by 1154778.3.1573_24.peg.
- Galantamine Glucuronide [extracellular space] -> Galantamine Glucuronide [cytosol]. transport of D-Glucuronate Galantamine Glucuronide, encoded by 1154778.3.391_58.peg.
- Galantamine [cytosol] -> Galantamine [extracellular space]. beta-glucuronidase reaction product export Galantamine, no gene assigned.
- L-glutamate [extracellular space] + proton [extracellular space] <-> L-glutamate [cytosol] + proton [cytosol]. L-glutamate transport via proton symport, reversible, no gene assigned.
- ATP [cytosol] + Glycyl-L-asparagine [extracellular space] + Water [cytosol] -> ADP [cytosol] + Glycyl-L-asparagine [cytosol] + proton [cytosol] + hydrogenphosphate [cytosol]. Glycyl-L-asparagine transport via ABC system, encoded by SAG0017_RS0104720 or (SAG0017_RS0104710 or SAG0017_RS0100750) or (SAG0017_RS0104715 or SAG0017_RS0100755) or (SAG0017_RS0104700 or SAG0017_RS0101325).
- ATP [cytosol] + Glycyl-L-aspartate [extracellular space] + Water [cytosol] -> ADP [cytosol] + Glycyl-L-aspartate [cytosol] + proton [cytosol] + hydrogenphosphate [cytosol]. Glycyl-L-aspartate transport via ABC system, encoded by SAG0017_RS0104720 or (SAG0017_RS0104710 or SAG0017_RS0100750) or (SAG0017_RS0100755 or SAG0017_RS0104715) or (SAG0017_RS0101325 or SAG0017_RS0104700).
- ATP [cytosol] + glycine betaine [extracellular space] + Water [cytosol] -> ADP [cytosol] + glycine betaine [cytosol] + proton [cytosol] + hydrogenphosphate [cytosol]. Glycine betaine transport via ABC system, encoded by (SAG0017_RS0111130 and SAG0017_RS0111125 and SAG0017_RS0111130) or SAG0017_RS0104380 or SAG0017_RS0104385 or SAG0017_RS0111125.
- Glycerol 3-phosphate [extracellular space] + proton [extracellular space] <-> Glycerol 3-phosphate [cytosol] + proton [cytosol]. glycerol-3-phosphate transport in via proton symport, encoded by SAG0017_RS0108190.
- ATP [cytosol] + Gly-Cys [extracellular space] + Water [cytosol] -> ADP [cytosol] + Gly-Cys [cytosol] + proton [cytosol] + hydrogenphosphate [cytosol]. Gly-Cys ABC transporter, encoded by SAG0017_RS0104720 or (SAG0017_RS0104710 or SAG0017_RS0100750) or (SAG0017_RS0100755 or SAG0017_RS0104715) or (SAG0017_RS0101325 or SAG0017_RS0104700).
- Glycerol [cytosol] <-> Glycerol [extracellular space]. Glycerol Transport via Channel, encoded by SAG0017_RS0111420 or SAG0017_RS0105390.
- ATP [cytosol] + Glycyl-L-glutamine [extracellular space] + Water [cytosol] -> ADP [cytosol] + Glycyl-L-glutamine [cytosol] + proton [cytosol] + hydrogenphosphate [cytosol]. Glycyl-L-glutamine transport via ABC system, encoded by SAG0017_RS0104720 or (SAG0017_RS0104710 or SAG0017_RS0100750) or (SAG0017_RS0104715 or SAG0017_RS0100755) or (SAG0017_RS0104700 or SAG0017_RS0101325).
- ATP [cytosol] + Glycyl-L-glutamate [extracellular space] + Water [cytosol] -> ADP [cytosol] + Glycyl-L-glutamate [cytosol] + proton [cytosol] + hydrogenphosphate [cytosol]. Glycyl-L-glutamate transport via ABC system, encoded by SAG0017_RS0104720 or (SAG0017_RS0100750 or SAG0017_RS0104710) or (SAG0017_RS0100755 or SAG0017_RS0104715) or (SAG0017_RS0104700 or SAG0017_RS0101325).
- Glycylleucine [extracellular space] + proton [extracellular space] -> Glycylleucine [cytosol] + proton [cytosol]. Transport of Glycylleucine by the Apical Pept1 Amino Acid Transporters, encoded by SAG0017_RS0104720 or (SAG0017_RS0100750 or SAG0017_RS0104710) or (SAG0017_RS0104715 or SAG0017_RS0100755) or (SAG0017_RS0101325 or SAG0017_RS0104700).
- ATP [cytosol] + Glycyl-L-methionine [extracellular space] + Water [cytosol] -> ADP [cytosol] + Glycyl-L-methionine [cytosol] + proton [cytosol] + hydrogenphosphate [cytosol]. Glycyl-L-methionine transport via ABC system, encoded by SAG0017_RS0104720 or (SAG0017_RS0104710 or SAG0017_RS0100750) or (SAG0017_RS0104715 or SAG0017_RS0100755) or (SAG0017_RS0101325 or SAG0017_RS0104700).
- ATP [cytosol] + Glycylphenylalanine [extracellular space] + Water [cytosol] -> ADP [cytosol] + Glycylphenylalanine [cytosol] + proton [cytosol] + hydrogenphosphate [cytosol]. Glycyl-L-phenylalanine transport via ABC system, encoded by SAG0017_RS0104720 or (SAG0017_RS0100750 or SAG0017_RS0104710) or (SAG0017_RS0100755 or SAG0017_RS0104715) or (SAG0017_RS0104700 or SAG0017_RS0101325).
- ATP [cytosol] + Glycylproline [extracellular space] + Water [cytosol] -> ADP [cytosol] + Glycylproline [cytosol] + proton [cytosol] + hydrogenphosphate [cytosol]. Glycyl-L-proline transport via ABC system, encoded by SAG0017_RS0104720 or (SAG0017_RS0104710 or SAG0017_RS0100750) or (SAG0017_RS0100755 or SAG0017_RS0104715) or (SAG0017_RS0101325 or SAG0017_RS0104700).
- ATP [cytosol] + Glycyl-L-tyrosine [extracellular space] + Water [cytosol] -> ADP [cytosol] + Glycyl-L-tyrosine [cytosol] + proton [cytosol] + hydrogenphosphate [cytosol]. Glycyl-L-tyrosine transport via ABC system, encoded by SAG0017_RS0104720 or (SAG0017_RS0104710 or SAG0017_RS0100750) or (SAG0017_RS0100755 or SAG0017_RS0104715) or (SAG0017_RS0101325 or SAG0017_RS0104700).
- Gemfibrozil 1-O-Beta-Glucuronide [extracellular space] -> Gemfibrozil 1-O-Beta-Glucuronide [cytosol]. transport of D-Glucuronate Gemfibrozil 1-O-Beta-Glucuronide, encoded by 1154778.3.391_58.peg.
- M3 Glucuronide [extracellular space] -> M3 Glucuronide [cytosol]. transport of D-Glucuronate M3 Glucuronide, encoded by 1154778.3.391_58.peg.
- Gemfibrozil M3 (Benzoic Acid Metabolite) [cytosol] -> Gemfibrozil M3 (Benzoic Acid Metabolite) [extracellular space]. beta-glucuronidase reaction product export Gemfibrozil M3 (Benzoic Acid Metabolite), no gene assigned.
- M2 Glucuronide [extracellular space] -> M2 Glucuronide [cytosol]. transport of D-Glucuronate M2 Glucuronide, encoded by 1154778.3.391_58.peg.
- Gemfibrozil M2 (Benzyl Alcohol Metabolite) [cytosol] -> Gemfibrozil M2 (Benzyl Alcohol Metabolite) [extracellular space]. beta-glucuronidase reaction product export Gemfibrozil M2 (Benzyl Alcohol Metabolite), no gene assigned.
- M1 Glucuronide [extracellular space] -> M1 Glucuronide [cytosol]. transport of D-Glucuronate M1 Glucuronide, encoded by 1154778.3.391_58.peg.
- Gemfibrozil M1 (4-Ring Hydroxylated Metabolite) [cytosol] -> Gemfibrozil M1 (4-Ring Hydroxylated Metabolite) [extracellular space]. beta-glucuronidase reaction product export Gemfibrozil M1 (4-Ring Hydroxylated Metabolite), no gene assigned.
- Gemfibrozil [cytosol] -> Gemfibrozil [extracellular space]. beta-glucuronidase reaction product export Gemfibrozil, no gene assigned.
- glucuronide-thiomethyl-acetaminophen conjugate [extracellular space] -> glucuronide-thiomethyl-acetaminophen conjugate [cytosol]. transport of D-Glucuronate glucuronide-thiomethyl-acetaminophen conjugate, encoded by 1154778.3.391_58.peg.
- Water [extracellular space] <-> Water [cytosol]. H2O Transport via Diffusion, no gene assigned.
- ATP [cytosol] + Water [cytosol] + Protoheme [extracellular space] -> ADP [cytosol] + proton [cytosol] + Protoheme [cytosol] + hydrogenphosphate [cytosol]. Heme transport via ABC system (EC 3.6.3.41), no gene assigned.
- L-histidine [cytosol] <-> L-histidine [extracellular space]. Transport of L-Histidine by Y+ Transporter, encoded by 1154778.3.174_16.peg.
- 4-Amino-5-hydroxymethyl-2-methylpyrimidine [extracellular space] + ATP [cytosol] + Water [cytosol] -> 4-Amino-5-hydroxymethyl-2-methylpyrimidine [cytosol] + ADP [cytosol] + proton [cytosol] + hydrogenphosphate [cytosol]. Hydroxymethylpyrimidine transport via ABC, encoded by 1154778.3.323_26.peg or 1154778.3.435_29.peg or 1154778.3.436_28.peg.
- Hesperetin 3,7-Diglucuronide [extracellular space] -> Hesperetin 3,7-Diglucuronide [cytosol]. transport of D-Glucuronate Hesperetin 3 7-Diglucuronide, encoded by 1154778.3.391_58.peg.
- Hesperetin 3-O-Glucuronide 7-Sulfate [extracellular space] -> Hesperetin 3-O-Glucuronide 7-Sulfate [cytosol]. transport of D-Glucuronate Hesperetin 3-O-Glucuronide 7-Sulfate, encoded by 1154778.3.391_58.peg.
- Hesperetin 3-O-Sulfate [cytosol] -> Hesperetin 3-O-Sulfate [extracellular space]. beta-glucuronidase reaction product export Hesperetin 3-O-Sulfate, no gene assigned.
- Hesperetin 7-O-Glucuronide 3-Sulfate [extracellular space] -> Hesperetin 7-O-Glucuronide 3-Sulfate [cytosol]. transport of D-Glucuronate Hesperetin 7-O-Glucuronide 3-Sulfate, encoded by 1154778.3.391_58.peg.
- Hesperetin 7-O-Sulfate [cytosol] -> Hesperetin 7-O-Sulfate [extracellular space]. beta-glucuronidase reaction product export Hesperetin 7-O-Sulfate, no gene assigned.
- Hesperetin [cytosol] -> Hesperetin [extracellular space]. beta-glucuronidase reaction product export Hesperetin, no gene assigned.
- ibuprofen acyl glucuronide [extracellular space] -> ibuprofen acyl glucuronide [cytosol]. transport of D-Glucuronate ibuprofen acyl glucuronide, encoded by 1154778.3.391_58.peg.
- ibuprofen-S [cytosol] -> ibuprofen-S [extracellular space]. beta-glucuronidase reaction product export ibuprofen-S, no gene assigned.
- ATP [cytosol] + Water [cytosol] + L-isoleucine [extracellular space] -> ADP [cytosol] + proton [cytosol] + L-isoleucine [cytosol] + hydrogenphosphate [cytosol]. L-isoleucine transport via ABC system, encoded by 1154778.3.879_22.peg or 1154778.3.880_23.peg or 1154778.3.881_26.peg or 1154778.3.882_25.peg or 1154778.3.883_24.peg.
- L-isoleucine [extracellular space] <-> L-isoleucine [cytosol]. Transport of L-Isoleucine  via Diffusion, encoded by 1154778.3.115_29.peg.
- proton [extracellular space] + L-isoleucine [extracellular space] -> proton [cytosol] + L-isoleucine [cytosol]. L isoleucine transport in via proton symport, encoded by SAG0017_RS0104650 or SAG0017_RS0105465.
- L-isoleucine [extracellular space] + Sodium [extracellular space] -> L-isoleucine [cytosol] + Sodium [cytosol]. Transport of L-Isoleucine  via Sodium Symport, encoded by 1154778.3.1056_27.peg or 1154778.3.902_27.peg.
- Indomethacin Glucuronide [extracellular space] -> Indomethacin Glucuronide [cytosol]. transport of D-Glucuronate Indomethacin Glucuronide, encoded by 1154778.3.391_58.peg.
- Indomethacin [cytosol] -> Indomethacin [extracellular space]. beta-glucuronidase reaction product export Indomethacin, no gene assigned.
- Indanyl Glucuronide M1 [extracellular space] -> Indanyl Glucuronide M1 [cytosol]. transport of D-Glucuronate Indanyl Glucuronide M1, encoded by 1154778.3.391_58.peg.
- Indinavir [cytosol] -> Indinavir [extracellular space]. beta-glucuronidase reaction product export Indinavir, no gene assigned.
- Isosorbide 5-Mononitrate 2-Beta-D-Glucuronide [extracellular space] -> Isosorbide 5-Mononitrate 2-Beta-D-Glucuronide [cytosol]. transport of D-Glucuronate Isosorbide 5-Mononitrate 2-Beta-D-Glucuronide, encoded by 1154778.3.391_58.peg.
- Isosorbide 5-Mononitrate [cytosol] -> Isosorbide 5-Mononitrate [extracellular space]. beta-glucuronidase reaction product export Isosorbide 5-Mononitrate, no gene assigned.
- Ketoprofen Glucuronide [extracellular space] -> Ketoprofen Glucuronide [cytosol]. transport of D-Glucuronate Ketoprofen Glucuronide, encoded by 1154778.3.391_58.peg.
- Ketoprofen (2-(3-Benzoylphenyl)Propionic Acid) [cytosol] -> Ketoprofen (2-(3-Benzoylphenyl)Propionic Acid) [extracellular space]. beta-glucuronidase reaction product export Ketoprofen (2-(3-Benzoylphenyl)Propionic Acid), no gene assigned.
- Lactose [extracellular space] + Phosphoenolpyruvate [cytosol] -> Lactose 6-phosphate [cytosol] + Pyruvate [cytosol]. Lactose transport via PEP:Pyr PTS (EC 2.8.3.1), encoded by SAG0017_RS0103675 or SAG0017_RS0103680 or SAG0017_RS0103675.
- lanosterol [extracellular space] <-> lanosterol [cytosol]. Lanosterol transport, no gene assigned.
- ATP [cytosol] + Water [cytosol] + L-leucine [extracellular space] -> ADP [cytosol] + proton [cytosol] + L-leucine [cytosol] + hydrogenphosphate [cytosol]. L-leucine transport via ABC system, encoded by 1154778.3.879_22.peg or 1154778.3.880_23.peg or 1154778.3.881_26.peg or 1154778.3.882_25.peg or 1154778.3.883_24.peg.
- proton [extracellular space] + L-leucine [extracellular space] <-> proton [cytosol] + L-leucine [cytosol]. L-leucine reversible transport via proton symport, encoded by SAG0017_RS0104650 or SAG0017_RS0105465.
- L-leucine [extracellular space] + Sodium [extracellular space] -> L-leucine [cytosol] + Sodium [cytosol]. Transport of L-Leucine via Sodium Symport, encoded by 1154778.3.1056_27.peg or 1154778.3.902_27.peg.
- Losartan-E3174/ losartan-M6 [cytosol] -> Losartan-E3174/ losartan-M6 [extracellular space]. beta-glucuronidase reaction product export Losartan-E3174/ losartan-M6, no gene assigned.
- Losartan-N1-glucuronide [extracellular space] -> Losartan-N1-glucuronide [cytosol]. transport of D-Glucuronate Losartan-N1-glucuronide, encoded by 1154778.3.391_58.peg.
- Losartan-M4 (glucuronide derivative) [extracellular space] -> Losartan-M4 (glucuronide derivative) [cytosol]. transport of D-Glucuronate Losartan-M4 (glucuronide derivative), encoded by 1154778.3.391_58.peg.
- Losartan-N2-glucuronide / Losartan-M7 [extracellular space] -> Losartan-N2-glucuronide / Losartan-M7 [cytosol]. transport of D-Glucuronate Losartan-N2-glucuronide / Losartan-M7, encoded by 1154778.3.391_58.peg.
- Losartan [cytosol] -> Losartan [extracellular space]. beta-glucuronidase reaction product export Losartan, no gene assigned.
- proton [extracellular space] + L-lysine [extracellular space] <-> proton [cytosol] + L-lysine [cytosol]. L-lysine reversible transport via proton symport, encoded by 1154778.3.619_25.peg.
- proton [extracellular space] + L-lactate [extracellular space] <-> proton [cytosol] + L-lactate [cytosol]. L-Lactate Reversible Transport via Proton Symport, no gene assigned.
- ATP [cytosol] + Water [cytosol] + Maltohexaose [extracellular space] -> ADP [cytosol] + proton [cytosol] + Maltohexaose [cytosol] + hydrogenphosphate [cytosol]. maltohexaose transport via ABC system, encoded by SAG0017_RS0108165 or SAG0017_RS0108160 or SAG0017_RS0108170.
- ATP [cytosol] + Water [cytosol] + maltotriose [extracellular space] -> ADP [cytosol] + proton [cytosol] + maltotriose [cytosol] + hydrogenphosphate [cytosol]. Maltotriose transport via ABC system (EC 3.6.3), encoded by SAG0017_RS0108160 and unknown gene and SAG0017_RS0108165 and SAG0017_RS0108170.
- ATP [cytosol] + Water [cytosol] + Maltose [extracellular space] -> ADP [cytosol] + proton [cytosol] + Maltose [cytosol] + hydrogenphosphate [cytosol]. maltose transport via ABC system (EC 3.6.3.19), encoded by SAG0017_RS0107395 or (SAG0017_RS0108160 and SAG0017_RS0108165 and SAG0017_RS0108170).
- Maltose [extracellular space] + Phosphoenolpyruvate [cytosol] -> Maltose 6-phosphate [cytosol] + Pyruvate [cytosol]. maltose transport via PEP:Pyr PTS, encoded by unknown gene and SAG0017_RS0106085 and SAG0017_RS0107570 and SAG0017_RS0107570.
- D-Mannose [extracellular space] + Phosphoenolpyruvate [cytosol] -> D-Mannose 6-phosphate [cytosol] + Pyruvate [cytosol]. D-mannose transport via PEP:Pyr PTS, encoded by (SAG0017_RS0107520 or SAG0017_RS0109735) or (SAG0017_RS0109725 and unknown gene and SAG0017_RS0106085 and SAG0017_RS0109730 and SAG0017_RS0109725).
- Midazolam-Glucuronide [extracellular space] -> Midazolam-Glucuronide [cytosol]. transport of D-Glucuronate Midazolam-glucuronide, encoded by 1154778.3.391_58.peg.
- Midazolam Glucuronide [extracellular space] -> Midazolam Glucuronide [cytosol]. transport of D-Glucuronate Midazolam Glucuronide, encoded by 1154778.3.391_58.peg.
- Midazolam [cytosol] -> Midazolam [extracellular space]. beta-glucuronidase reaction product export Midazolam, no gene assigned.
- ATP [cytosol] + Water [cytosol] + L-methionyl-L-alanine [extracellular space] -> ADP [cytosol] + proton [cytosol] + L-methionyl-L-alanine [cytosol] + hydrogenphosphate [cytosol]. L-methionyl-L-alanine transport via ABC system, encoded by SAG0017_RS0104720 or (SAG0017_RS0100750 or SAG0017_RS0104710) or (SAG0017_RS0100755 or SAG0017_RS0104715) or (SAG0017_RS0104700 or SAG0017_RS0101325).
- ATP [cytosol] + Water [cytosol] + D-Methionine [extracellular space] -> ADP [cytosol] + proton [cytosol] + D-Methionine [cytosol] + hydrogenphosphate [cytosol]. D-methionine transport via ABC system, encoded by (SAG0017_RS0101070 or SAG0017_RS0101365 or SAG0017_RS0105440) and unknown gene and (SAG0017_RS0101065 or SAG0017_RS0105455).
- ATP [cytosol] + Water [cytosol] + L-Methionine Sulfoxide [extracellular space] -> ADP [cytosol] + proton [cytosol] + L-Methionine Sulfoxide [cytosol] + hydrogenphosphate [cytosol]. L-methionine S-oxide transport via ABC system, encoded by (SAG0017_RS0101070 or SAG0017_RS0101365 or SAG0017_RS0105440) and (SAG0017_RS0101065 or SAG0017_RS0105455) and unknown gene.
- ATP [cytosol] + Water [cytosol] + L-methionine-R-sulfoxide [extracellular space] -> ADP [cytosol] + proton [cytosol] + L-methionine-R-sulfoxide [cytosol] + hydrogenphosphate [cytosol]. L-methionine R-oxide transport via ABC system, encoded by (SAG0017_RS0101365 or SAG0017_RS0105440 or SAG0017_RS0101070) and unknown gene and (SAG0017_RS0101065 or SAG0017_RS0105455).
- ATP [cytosol] + Water [cytosol] + L-methionine [extracellular space] -> ADP [cytosol] + proton [cytosol] + L-methionine [cytosol] + hydrogenphosphate [cytosol]. L-methionine transport via ABC system, encoded by 1154778.3.1051_25.peg or 1154778.3.1053_23.peg or 1154778.3.1054_24.peg or 1154778.3.1058_26.peg or 1154778.3.1059_27.peg or 1154778.3.1060_28.peg or 1154778.3.205_25.peg or 1154778.3.2206_23.peg or 1154778.3.264_25.peg or 1154778.3.706_23.peg or 1154778.3.794_23.peg.
- Misonidazole Glucuronide [extracellular space] -> Misonidazole Glucuronide [cytosol]. transport of D-Glucuronate Misonidazole Glucuronide, encoded by 1154778.3.391_58.peg.
- Misonidazole [cytosol] -> Misonidazole [extracellular space]. beta-glucuronidase reaction product export Misonidazole, no gene assigned.
- Menaquinone 7 [extracellular space] -> Menaquinone 7 [cytosol]. Menaquinone secretion (menaquinone 7), no gene assigned.
- D-Mannitol [extracellular space] + Phosphoenolpyruvate [cytosol] -> D-Mannitol 1-phosphate [cytosol] + Pyruvate [cytosol]. mannitol transport via PEP:Pyr PTS, encoded by unknown genes and SAG0017_RS0106085 and unknown gene.
- ATP [cytosol] + Water [cytosol] + Mn2+ [extracellular space] -> ADP [cytosol] + proton [cytosol] + Mn2+ [cytosol] + hydrogenphosphate [cytosol]. manganese transport via ABC system (EC 3.6.3.35), encoded by SAG0017_RS0106410 and SAG0017_RS0106400 and unknown gene and SAG0017_RS0106405.
- proton [extracellular space] + Mn2+ [extracellular space] -> proton [cytosol] + Mn2+ [cytosol]. manganese transport in via proton symport, encoded by SAG0017_RS0106565 or SAG0017_RS0102355.
- Morphine 3-Glucuronide [extracellular space] -> Morphine 3-Glucuronide [cytosol]. transport of D-Glucuronate Morphine 3-Glucuronide, encoded by 1154778.3.391_58.peg.
- Morphine 6-Glucuronide [extracellular space] -> Morphine 6-Glucuronide [cytosol]. transport of D-Glucuronate Morphine 6-Glucuronide, encoded by 1154778.3.391_58.peg.
- Morphine [cytosol] -> Morphine [extracellular space]. beta-glucuronidase reaction product export Morphine, no gene assigned.
- Metronidazole Beta-D-Glucuronide [extracellular space] -> Metronidazole Beta-D-Glucuronide [cytosol]. transport of D-Glucuronate Metronidazole Beta-D-Glucuronide, encoded by 1154778.3.391_58.peg.
- Metronidazole [cytosol] -> Metronidazole [extracellular space]. beta-glucuronidase reaction product export Metronidazole, no gene assigned.
- ATP [cytosol] + Water [cytosol] + Nicotinate [extracellular space] -> ADP [cytosol] + proton [cytosol] + Nicotinate [cytosol] + hydrogenphosphate [cytosol]. Nicotinic acid transport in via ABC transporter, encoded by 1154778.3.860.peg.
- proton [extracellular space] + Sodium [cytosol] <-> proton [cytosol] + Sodium [extracellular space]. Sodium Proton Antiporter (H:Na Is 1:1), encoded by (SAG0017_RS0101390 or SAG0017_RS0111685) or (unknown gene and (SAG0017_RS0101390 or SAG0017_RS0111685)).
- Ammonium [extracellular space] <-> Ammonium [cytosol]. Transport of Ammonium ion (EC 3.2.1.18), no gene assigned.
- Nisoldipine (M5) Glucuronide [extracellular space] -> Nisoldipine (M5) Glucuronide [cytosol]. transport of D-Glucuronate Nisoldipine (M5) Glucuronide, encoded by 1154778.3.391_58.peg.